Nucleotide sugar metabolism in Klebsiella pneumoniae subsp pneumoniae KpQ3
Subsystem of AGORA2 Klebsiella pneumoniae subsp pneumoniae KpQ3, a genome-scale metabolic model of Klebsiella pneumoniae subsp pneumoniae KpQ3, version 2.01. It holds 6 reactions and 15 genes.
Reactions are grouped by the subsystem they have in other AGORA2 strains.

1. GTP:alpha-D-glucose-1-phosphate guanylyltransferase (AGPGT)
   D-Glucose 1-phosphate + GTP + H+ -> GDP-glucose + Diphosphate  (cytoplasm)
   Genes: B819_RS07785 or WP_004191127.1

2. CDP-3,6-dideoxy-D-glucose 2-epimerase (DDOGE)
   CDP-3,6-dideoxy-D-glucose <-> CDP-3,6-dideoxy-D-mannose  (cytoplasm)
   Genes: B819_RS24020

3. ADP:glucose-1-phosphate adenylyltransferase (G1PAT)
   ADP + D-Glucose 1-phosphate + H+ <-> ADP alpha-D-glucoside(2-) + phosphate  (cytoplasm)
   Genes: WP_002915159.1

4. Glucose-1-Phosphate Thymidylyltransferase (G1PTT), EC 2.7.7.24
   dTTP + D-Glucose 1-phosphate + H+ -> dTDP-glucose(2-) + Diphosphate  (cytoplasm)
   Genes: WP_002883307.1 or B819_RS24035 or B819_RS15455 or WP_004189147.1

5. DTDPglucose 4, 6-Dehydratase (TDPGDH), EC 4.2.1.46
   dTDP-glucose(2-) -> dTDP-4-dehydro-6-deoxy-alpha-D-glucose(2-) + H2O  (cytoplasm)
   Genes: WP_004189145.1 or B819_RS15435 or WP_002883303.1 or B819_RS15460 or B819_RS24030

6. ATP:D-ribose-5-phosphate 1-phosphotransferase (R5PPT)
   ATP + alpha-D-Ribose 5-phosphate <-> ADP + H+ + D-Ribose 1,5-bisphosphate  (cytoplasm)
   Genes: B819_RS13995 or WP_029503819.1